Alanine and aspartate metabolism in Escherichia coli O111 H8 str CVM9602
Subsystem of AGORA2 Escherichia coli O111 H8 str CVM9602, a genome-scale metabolic model of Escherichia coli O111 H8 str CVM9602, version 2.01. It holds 10 reactions and 14 genes.

- L-alanine ⇌ D-alanine in the cytosol. Alanine Racemase (EC 5.1.1.1), encoded by 1165942.3.1963.peg or 1165942.3.2723.peg.
- 2 D-alanine + ATP → ADP + D-Alanyl-D-alanine + H+ + phosphate in the cytosol. D-alanine--D-alanine ligase (EC 6.3.2.4), no gene assigned.
- D-alanine + FAD + H2O → FADH2 + Ammonium + Pyruvate in the cytosol. D-Amino acid dehydrogenase (EC 1.4.99.1), encoded by BC49_RS11515.
- N(omega)-(L-Arginino)succinate ⇌ L-arginine + Fumarate in the cytosol. Argininosuccinate Lyase (EC 4.3.2.1), encoded by 1165942.3.3111_26.peg or 1165942.3.3936_25.peg.
- L-aspartate + ATP + L-citrulline → AMP + N(omega)-(L-Arginino)succinate + H+ + Diphosphate in the cytosol. Argininosuccinate Synthase (EC 6.3.4.5), encoded by 1165942.3.1786_23.peg.
- L-aspartate + ATP + L-glutamine + H2O → AMP + L-asparagine + L-glutamate + H+ + Diphosphate in the cytosol. Asparagine Synthase (Glutamine-Hydrolysing) (EC 6.3.5.4), encoded by 1165942.3.3925_11.peg.
- L-asparagine + H2O → L-aspartate + Ammonium in the cytosol. L-Asparagine Amidohydrolase / Cyanoamino Acid Metabolism / Nitrogen Metabolism Ec:3.5.1.1 Ec:3.5.1.38, encoded by 1165942.3.1034_16.peg or 1165942.3.2334_15.peg.
- L-aspartate + ATP + Ammonium → AMP + L-asparagine + H+ + Diphosphate in the cytosol. asparagine synthetase (EC 6.3.1.1), encoded by 1165942.3.4070.peg.
- L-aspartate → Fumarate + Ammonium in the cytosol. L-aspartase (EC 4.3.1.1), encoded by BC49_RS14795.
- 2-Oxoglutarate + L-aspartate ⇌ L-glutamate + Oxaloacetate in the cytosol. Aspartate Transaminase (EC 2.6.1.1), encoded by 1165942.3.1520.peg or 1165942.3.3968.peg or 1165942.3.4085.peg.